ModelinRefCondition_4h2oglt_c (bgoli/cbmpy-dev): Reactions with no subsystem
Organism: an organism or community that the file does not name
47 reactions.

1. BiomassLipid
   0.13211 Digalactosyl-diacylglycerol(n-C16) + 0.009757 Digalactosyl-diacylglycerol(n-C16_1) + 0.00226 Digalactosyl-diacylglycerol(n-C18_0) + 0.002953 Digalactosyl-diacylglycerol(n-C18_1) + 0.002953 Digalactosyl-diacylglycerol(n-C18_1) + 0.033727 Digalactosyl-diacylglycerol(n-C18_2) + 0.073361 Digalactosyl-diacylglycerol(n-C18_3) + 0.000963 Digalactosyl-diacylglycerol(n-C18_3) + 0.00398 Digalactosyl-diacylglycerol(n-C18_4) + 0.192938 1,2-Diacyl-3-beta-D-galactosyl-sn-glycerol (n-C16) + 0.01123 1,2-Diacyl-3-beta-D-galactosyl-sn-glycerol (n-C16_1) + 0.000497 1,2-Diacyl-3-beta-D-galactosyl-sn-glycerol (n-C18_0) + 0.004602 1,2-Diacyl-3-beta-D-galactosyl-sn-glycerol (n-C18_1) + 0.004602 1,2-Diacyl-3-beta-D-galactosyl-sn-glycerol (n-C18_1) + 0.061434 1,2-Diacyl-3-beta-D-galactosyl-sn-glycerol (n-C18_2) + 0.091587 1,2-Diacyl-3-beta-D-galactosyl-sn-glycerol (n-C18_3) + 0.00046 1,2-Diacyl-3-beta-D-galactosyl-sn-glycerol (n-C18_3) + 0.002761 1,2-Diacyl-3-beta-D-galactosyl-sn-glycerol (n-C18_4) + 0.05087 Phosphatidylglycerol (dihexadecanoyl, n-C16_0) + 0.000867 Phosphatidylglycerol (dihexadec-9-enoyl, n-C16_1) + 0.001744 Phosphatidylglycerol (dioctadecanoyl, n-C18_0) + 0.003246 Phosphatidylglycerol (dioctadec-9-enoyl, n-C18_1) + 0.003246 Phosphatidylglycerol (dioctadec-enoyl, n-C18_1) + 0.032967 Phosphatidylglycerol (dioctadec-9-12-dienoyl, n-C18_2) + 6e-06 Phosphatidylglycerol (dioctadec-6-9-12-trienoyl, n-C18_3) + 0.008236 Phosphatidylglycerol (dioctadec-9-12-15-trienoyl, n-C18_3) + 6e-06 Phosphatidylglycerol (dioctadec-6-9-12-15-tetraenoyl, n-C18_4) + 0.151958 Sulfoquinovosyldiacylglycerol (n-C16_0) + 0.017555 Sulfoquinovosyldiacylglycerol (n-C16_1) + 0.003336 Sulfoquinovosyldiacylglycerol (n-C18_0) + 0.01952 Sulfoquinovosyldiacylglycerol (n-C18_1) + 0.01952 Sulfoquinovosyldiacylglycerol (n-C18_1) + 0.051887 Sulfoquinovosyldiacylglycerol (n-C18_2) + 0.001606 Sulfoquinovosyldiacylglycerol (n-C18_3) + 0.002224 Sulfoquinovosyldiacylglycerol (n-C18_3) + 6e-06 Sulfoquinovosyldiacylglycerol (n-C18_4) => Biomass Lipid  (cytosol)

2. BiomassMixo
   4.60008 Biomass Protein [cytosol] + 0.100827 Biomass DNA [cytosol] + 0.530238 Biomass RNA [cytosol] + 0.025228 Biomass Peptidoglycan [periplasm] + 0.025228 Biomass LPS [cytosol] + 0.157195 Biomass Lipid [cytosol] + 0.0684302 Biomass Soluble Pool [cytosol] + 0.232742 Biomass Ion [cytosol] + 0.0109472 Biomass Pigment [cytosol] + 16.8801 ATP [cytosol] + 12.28 H2O [cytosol] => 16.8801 ADP [cytosol] + 16.8801 H+ [cytosol] + 16.8725 Phosphate [cytosol]

3. BiomassHetero
   4.60008 Biomass Protein [cytosol] + 0.100827 Biomass DNA [cytosol] + 0.530238 Biomass RNA [cytosol] + 0.025228 Biomass Peptidoglycan [periplasm] + 0.025228 Biomass LPS [cytosol] + 0.157195 Biomass Lipid [cytosol] + 0.0684302 Biomass Soluble Pool [cytosol] + 0.232742 Biomass Ion [cytosol] + 0.0109472 Biomass Pigment [cytosol] + 17.7001 ATP [cytosol] + 13.1 H2O [cytosol] => 17.7001 ADP [cytosol] + 17.7001 H+ [cytosol] + 17.6925 Phosphate [cytosol]

4. BiomassAuto
   4.60008 Biomass Protein [cytosol] + 0.100827 Biomass DNA [cytosol] + 0.530238 Biomass RNA [cytosol] + 0.025228 Biomass Peptidoglycan [periplasm] + 0.025228 Biomass LPS [cytosol] + 0.157195 Biomass Lipid [cytosol] + 0.0684302 Biomass Soluble Pool [cytosol] + 0.232742 Biomass Ion [cytosol] + 0.0109472 Biomass Pigment [cytosol] + 0.21031 Biomass Glycogen [cytosol] + 31.8401 ATP [cytosol] + 27.24 H2O [cytosol] => 31.8401 ADP [cytosol] + 31.8401 H+ [cytosol] + 31.8325 Phosphate [cytosol]

5. BiomassGlycogen
   Glycogen => Biomass Glycogen  (cytosol)

6. DNA (cytosine-5-)-methyltransferase
   S-Adenosyl-L-methionine + DNA => H+ + S-Adenosyl-L-homocysteine + DNA 5-methylcytosine  (cytosol)

7. hydroxypyruvate reductase (NADH)
   H+ + NADH + Hydroxypyruvate => NAD+ + (R)-Glycerate  (cytosol)

8. aldehyde dehydrogenase (acetaldehyde, NAD)
   NAD+ + H2O + Acetaldehyde <=> 2 H+ + NADH + Acetate  (cytosol)

9. ornithine transacetylase reversible
   L-Glutamate + N2-Acetyl-L-ornithine <=> N-Acetyl-L-glutamate + Ornithine  (cytosol)

10. MNXR6118
   dTDPglucose <=> dTDPgalactose  (cytosol)

11. MNXR33817
   CTP + D-Glucose 1-phosphate + H+ => CDPglucose + Diphosphate  (cytosol)

12. acetohydroxy acid isomeroreductase
   H+ + NADPH + (S)-2-Acetolactate => NADP+ + (R)-2,3-Dihydroxy-3-methylbutanoate  (cytosol)

13. acetyl-CoA carboxylase, reversible reaction
   ATP + Acetyl-CoA + Bicarbonate <=> ADP + H+ + Malonyl-CoA + Phosphate  (cytosol)

14. BiomassSolubleP
   0.309673 Chlorophyll a + 0.0032588 5-Methyltetrahydrofolate + 0.000782257 Undecaprenyl diphosphate + 0.0985574 Spermidine + 0.0240303 Phylloquinone + 0.00143602 Succinyl-CoA + 0.00326318 5,10-Methylenetetrahydrofolate + 0.0032588 Reduced glutathione + 0.0032588 Heme O + 0.0032588 Heme A + 0.00326362 Protoheme + 0.00326318 FAD + 0.0032588 S-Adenosyl-L-methionine + 0.000652738 NADH + 0.0261098 NAD+ + 0.0048955 NADPH + 0.00163188 NADP+ + 0.00407715 Acetyl-CoA + 0.000456918 Malonyl-CoA + 0.00244775 CoA + 0.00326362 Riboflavin + 0.0032588 Adenosylcobalamin + 0.486189 Putrescine + 0.0032588 10-Formyltetrahydrofolate + 0.00326362 5,6,7,8-Tetrahydrofolate + 0.0032588 chorismate => Biomass Soluble Pool  (cytosol)

15. B-ketotiolase
   2 Acetyl-CoA => Acetoacetyl-CoA + CoA  (cytosol)

16. thiamine-phosphate kinase
   ATP + Thiamin monophosphate <=> ADP + Thiamine diphosphate  (cytosol)

17. MNXR7081
   5-Guanidino-2-oxopentanoate => 4-Guanidinobutanal + CO2  (cytosol)

18. 1-(5-phosphoribosyl)-5-[(5-phosphoribosylamino)methylideneamino)imidazole-4-carboxamide isomerase (irreversible)
   1-(5-Phosphoribosyl)-5-[(5-phosphoribosylamino)methylideneamino]imidazole-4-carboxamide => 5-[(5-phospho-1-deoxyribulos-1-ylamino)methylideneamino]-1-(5-phosphoribosyl)imidazole-4-carboxamide  (cytosol)

19. ferredoxin_thioredoxin reductase, EC 1.8.7.2
   2 H+ + 2 Reduced ferredoxin + Oxidized thioredoxin => 2 Oxidized ferredoxin + Reduced thioredoxin  (cytosol)

20. 23BDD
   R-Acetoin + NADPH + H+ <=> NADP+ + butane-2,3-diol  (cytosol)

21. ketol-acid reductoisomerase (2-Aceto-2-hydroxybutanoate)
   H+ + NADPH + (S)-2-Aceto-2-hydroxybutanoate => NADP+ + (R)-2,3-Dihydroxy-3-methylpentanoate  (cytosol)

22. MNXR15637
   5,10-Methenyltetrahydrofolate + N1-(5-Phospho-D-ribosyl)glycinamide + H2O => 2 H+ + 5,6,7,8-Tetrahydrofolate + N2-Formyl-N1-(5-phospho-D-ribosyl)glycinamide  (cytosol)

23. MNXR33992
   H2O + L-Glutamate + H+ + 2,3,4,5-Tetrahydrodipicolinate => LL-2,6-Diaminoheptanedioate + 2-Oxoglutarate  (cytosol)

24. ACONT1
   Citrate <=> H2O + cis-Aconitate  (cytosol)

25. ACONT2
   cis-Aconitate + H2O <=> Isocitrate  (cytosol)

26. shikimate dehydrogenase
   H+ + NADPH + 3-Dehydroshikimate => NADP+ + Shikimate  (cytosol)

27. Glycolate oxidase (nadh)
   NAD+ + Glycolate => H+ + NADH + Glyoxylate  (cytosol)

28. serine-glyoxilate aminotransferase(2)
   L-Alanine + Glyoxylate <=> Pyruvate + Glycine  (cytosol)

29. BiomassProtein
   0.0849442 L-Alanine + 0.050423 L-Arginine + 0.0405602 L-Asparagine + 0.050323 L-Aspartate + 0.00996374 L-Cysteine + 0.0556556 L-Glutamine + 0.0605881 L-Glutamate + 0.0738726 Glycine + 0.018619 L-Histidine + 0.0628011 L-Isoleucine + 0.114131 L-Leucine + 0.0418688 L-Lysine + 0.0196255 L-Methionine + 0.040158 L-Phenylalanine + 0.0513274 L-Proline + 0.0580707 L-Serine + 0.0549512 L-Threonine + 0.0154991 L-Tryptophan + 0.0291865 L-Tyrosine + 0.0674315 L-Valine + 4.32 ATP + 4.32 H2O => 4.32 ADP + 4.32 Phosphate + 4.32 H+ + Biomass Protein  (cytosol)

30. L-alanine dehydrogenase
   H+ + NADH + Pyruvate + Ammonium => NAD+ + H2O + L-Alanine  (cytosol)

31. Acetyl-CoA ACP transacylase
   acyl carrier protein + Acetyl-CoA <=> CoA + Acetyl-ACP  (cytosol)

32. Glucose-6-phosphate isomerase (2)
   D-Glucose 6-phosphate <=> D-Fructose 6-phosphate  (cytosol)

33. protochlorophyllide oxidoreductase
   H+ + NADPH + Protochlorophyllide => NADP+ + Chlorophyllide a  (cytosol)

34. BiomassIon
   0.726986 potassium + 0.0488094 Ammonium + 0.0325395 magnesium + 0.0193863 Calcium + 0.0292857 Fe2+ + 0.0292857 Fe3+ + 0.0129242 Cu2+ + 0.0130144 Mn2+ + 0.0130157 Molybdate + 0.0130157 Co2+ + 0.0129242 Zinc + 0.0162712 Sulfate + 0.0162712 Phosphate + 0.0162712 Sodium => Biomass Ion  (cytosol)

35. dihydoorotic acid dehydrogenase
   O2 + (S)-Dihydroorotate <=> Hydrogen peroxide + Orotate  (cytosol)

36. threonine-phosphate synthase
   ATP + L-Threonine => ADP + H+ + L-Threonine O-3-phosphate  (cytosol)

37. 3-phosphoshikimate 1-carboxyvinyltransferase, irreversible
   Phosphoenolpyruvate + Shikimate 5-phosphate => Phosphate + 5-O-(1-Carboxyvinyl)-3-phosphoshikimate  (cytosol)

38. BiomassDNA
   0.260952 dATP + 0.23825 dCTP + 0.238944 dGTP + 0.261854 dTTP + 3.36 ATP + 3.36 H2O => 3.36 ADP + 3.36 Phosphate + 3.36 H+ + Diphosphate + Biomass DNA  (cytosol)

39. L-Arginine deiminase
   H2O + L-Arginine => Ammonium + L-Citrulline  (cytosol)

40. BiomassRNA
   2.66686 ATP + 0.259035 UTP + 0.234046 CTP + 0.250058 GTP + 2.41 H2O => 2.41 ADP + 2.41 Phosphate + 2.41 H+ + Diphosphate + Biomass RNA  (cytosol)

41. O-Acetyl-L-homoserine acetate-lyase (adding methanethiol)
   Hydrogen sulfide + O Acetyl L homoserine => H+ + Acetate + L-Homocysteine  (cytosol)

42. BiomassLPS
   Lipid A Disaccharide => Biomass LPS  (cytosol)

43. 3-hydroxyisobutyrate dehydrogenase
   NAD+ + 3-Hydroxy-2-methylpropanoate => H+ + NADH + (S)-Methylmalonate semialdehyde  (cytosol)

44. BiomassPigment
   0.147453 gamma-Carotene + 0.31261 beta-Carotene + 0.265419 Zeaxanthin + 0.230031 Echinenone + 0.00132253 gamma-Tocopherol + 0.0240463 alpha-Tocopherol + 0.0204399 delta-Tocopherol + 0.00132253 beta-Tocopherol => Biomass Pigment  (cytosol)

45. deoxyadenylate kinase
   ATP + dAMP <=> ADP + dADP  (cytosol)

46. glyceraldehyde-3-phosphate dehydrogenase
   NAD+ + Phosphate + Glyceraldehyde 3-phosphate => H+ + NADH + 3-Phospho-D-glyceroyl phosphate  (cytosol)

47. dethiobiotin synthase
   ATP + CO2 + 7,8-Diaminononanoate <=> ADP + 3 H+ + Phosphate + Dethiobiotin  (cytosol)